Lactobacillus salivarius strain CCuG47826 (Tjmoutinho/Lactobacillus): D-Alanine metabolism
Organism: Ligilactobacillus salivarius
3 reactions and 3 genes.
The model file names no subsystems; reactions are grouped by the subsystem or pathway that their identifiers have in BiGG, VMH, KEGG or MetaCyc, so a group may be only a fragment of its pathway.

1. alanine racemase (rxn00283_c), EC 5.1.1.1
   L-Alanine ⇌ D-Alanine  (cytosol)
   Genes: 1624__SBML_DOT<SBML_DOT__peg_._1571 or 1624__SBML_DOT<SBML_DOT__peg_._30

2. D-Alanine:2-oxoglutarate aminotransferase (rxn00849_c), EC 2.6.1.21
   2-Oxoglutarate + D-Alanine ⇌ Pyruvate + D-Glutamate  (cytosol)
   Genes: 1624__SBML_DOT<SBML_DOT__peg_._1001

3. D-AlanineD-Alanine ligase (ADP-forming) (rxn00851_c), EC 6.3.2.4
   ATP + 2 D-Alanine → ADP + Phosphate + H+ + Ala-Ala  (cytosol)